A KEGG organism pathway
Organism: Planococcus glaciei CNCTC7660
Projected from a reference pathway through KEGG orthologs, so not all of it need apply to this organism.
Only part of this genome's gene assignments is listed here.

Reactions:
  Glycine <=> Ammonia. Glycine + Tetrahydrofolate + NAD+ <=> 5,10-Methylenetetrahydrofolate + Ammonia + CO2 + NADH + H+ (R01221, EC 1.4.1.27). Catalysed by dihydrolipoyl dehydrogenase: lpdA (HF394_00820), lpdA (HF394_15565); glycine cleavage system T protein (aminomethyltransferase): gcvT (HF394_15415).
  6,7-Dimethyl-8-(D-ribityl)lumazine <=> Riboflavin. 2 6,7-Dimethyl-8-(D-ribityl)lumazine <=> Riboflavin + 5-Amino-6-(1-D-ribitylamino)uracil (R00066, EC 2.5.1.9). Catalysed by riboflavin synthase: ribE (HF394_04350).
  2-C-Methyl-D-erythritol 2,4-cyclodiphosphate <=> 1-Hydroxy-2-methyl-2-butenyl 4-diphosphate. 2-C-Methyl-D-erythritol 2,4-cyclodiphosphate + 2 Reduced ferredoxin <=> 1-Hydroxy-2-methyl-2-butenyl 4-diphosphate + H2O + 2 Oxidized ferredoxin (R08689, EC 1.17.7.1). Catalysed by (E)-4-hydroxy-3-methylbut-2-enyl-diphosphate synthase: ispG (HF394_15290).
  2-C-Methyl-D-erythritol 2,4-cyclodiphosphate <=> 1-Hydroxy-2-methyl-2-butenyl 4-diphosphate. 1-Hydroxy-2-methyl-2-butenyl 4-diphosphate + H2O + Oxidized flavodoxin <=> 2-C-Methyl-D-erythritol 2,4-cyclodiphosphate + Reduced flavodoxin (R10859, EC 1.17.7.3). Catalysed by (E)-4-hydroxy-3-methylbut-2-enyl-diphosphate synthase: ispG.
  Acetate <=> Acetyl-CoA. ATP + Acetate + CoA <=> AMP + Diphosphate + Acetyl-CoA (R00235, EC 6.2.1.1). Catalysed by acetyl-CoA synthetase: acsA (HF394_13970).
  Pyruvate <=> Phosphoenolpyruvate. ATP + Pyruvate <=> ADP + Phosphoenolpyruvate (R00200, EC 2.7.1.40). Catalysed by pyruvate kinase: pyk (HF394_14285).
  Pyruvate <=> Acetyl-CoA. Pyruvate + CoA + NAD+ <=> Acetyl-CoA + CO2 + NADH + H+ (R00209, EC 1.2.1.104). Catalysed by dihydrolipoyl dehydrogenase: lpdA.
  2-Oxoglutarate <=> Succinyl-CoA. 2-Oxoglutarate + CoA + NAD+ <=> Succinyl-CoA + CO2 + NADH + H+ (R08549, EC 1.2.1.105). Catalysed by dihydrolipoyl dehydrogenase: lpdA.
  L-Serine <=> Pyruvate. L-Serine <=> Pyruvate + Ammonia (R00220, EC 4.3.1.19). Catalysed by threonine dehydratase: ilvA (HF394_11530).
  L-Cystathionine <=> L-Homocysteine. L-Cystathionine + H2O <=> L-Homocysteine + Ammonia + Pyruvate (R01286, EC 4.4.1.13). Catalysed by cysteine-S-conjugate beta-lyase: metC (HF394_01710).
  L-Homocysteine <=> L-Methionine. S-Methyl-L-methionine + L-Homocysteine <=> 2 L-Methionine (R11063, EC 2.1.1.10). Catalysed by homocysteine S-methyltransferase: mmuM (HF394_06695).
  D-Fructose 6-phosphate <=> D-Fructose 1,6-bisphosphate. D-Fructose 1,6-bisphosphate + H2O <=> D-Fructose 6-phosphate + Orthophosphate (R00762, EC 3.1.3.11). Catalysed by fructose-1,6-bisphosphatase II: glpX (HF394_03005).
  2-Oxoadipate <=> Glutaryl-CoA. 2-Oxoadipate + CoA + NAD+ <=> Glutaryl-CoA + CO2 + NADH + H+ (R01933, EC 1.2.1.-). Catalysed by dihydrolipoyl dehydrogenase: lpdA.
  Agmatine <=> Putrescine. Agmatine + H2O <=> Putrescine + Urea (R01157, EC 3.5.3.11). Catalysed by agmatinase: speB (HF394_03170).
  Isocitrate <=> Oxalosuccinate. Isocitrate + NADP+ <=> Oxalosuccinate + NADPH + H+ (R01899, EC 1.1.1.42). Catalysed by isocitrate dehydrogenase: icd (HF394_14300).
  Oxalosuccinate <=> 2-Oxoglutarate. Oxalosuccinate <=> 2-Oxoglutarate + CO2 (R00268, EC 1.1.1.42). Catalysed by isocitrate dehydrogenase: icd.
  (S)-Malate <=> Fumarate. (S)-Malate <=> Fumarate + H2O (R01082, EC 4.2.1.2). Catalysed by fumarate hydratase, class II: fumC (HF394_09225).
  Succinate <=> Succinyl-CoA. ATP + Succinate + CoA <=> ADP + Orthophosphate + Succinyl-CoA (R00405, EC 6.2.1.5). Catalysed by succinyl-CoA synthetase alpha subunit: sucD (HF394_00205); succinyl-CoA synthetase beta subunit: sucC (HF394_00210).
  L-Threonine <=> 2-Oxobutanoate. L-Threonine <=> 2-Oxobutanoate + Ammonia (R00996, EC 4.3.1.19). Catalysed by threonine dehydratase: ilvA.
  Xanthosine 5'-phosphate <=> Xanthine. Xanthosine 5'-phosphate + Diphosphate <=> Xanthine + 5-Phospho-alpha-D-ribose 1-diphosphate (R02142, EC 2.4.2.8). Catalysed by hypoxanthine phosphoribosyltransferase: hpt (HF394_07260).
  5'-Phosphoribosyl-N-formylglycinamide <=> 2-(Formamido)-N1-(5'-phosphoribosyl)acetamidine. ATP + 5'-Phosphoribosyl-N-formylglycinamide + L-Glutamine + H2O <=> ADP + Orthophosphate + 2-(Formamido)-N1-(5'-phosphoribosyl)acetamidine + L-Glutamate (R04463, EC 6.3.5.3). Catalysed by phosphoribosylformylglycinamidine synthase subunit PurL: purL (HF394_12070).
  Enzyme N6-(dihydrolipoyl)lysine + NAD+ <=> Enzyme N6-(lipoyl)lysine + NADH + H+ (R07618, EC 1.8.1.4). Catalysed by dihydrolipoyl dehydrogenase: lpdA.

The pathway described above: Biosynthesis of secondary metabolites - Planococcus glaciei CNCTC7660
KEGG pathway pgla01110
Class: Pathway map
